AGORA2 Streptococcus pneumoniae 6901 05: Pyrimidine synthesis
Organism: Streptococcus pneumoniae 6901 05
22 reactions and 15 genes.

1. Carbamoyl-Phosphate Synthase (Glutamine-Hydrolysing) (CBPS), EC 6.3.5.5
   2 ATP + L-glutamine + Water + Bicarbonate -> 2 ADP + Carbamoyl phosphate + L-glutamate + 2 proton + hydrogenphosphate  (cytosol)
   Genes: 760863.3.1204_1.peg or 760863.3.1205_4.peg

2. aspartate carbamoyltransferase (ASPCT), EC 2.1.3.2
   L-aspartate + Carbamoyl phosphate -> N-Carbamoyl-L-aspartate + proton + hydrogenphosphate  (cytosol)
   Genes: 760863.3.1206_5.peg

3. Dihydroorotase (DHORTS), EC 3.5.2.3
   (S)-dihydroorotate + Water <-> N-Carbamoyl-L-aspartate + proton  (cytosol)
   Genes: 760863.3.1100_6.peg

4. CTP Synthase (Glutamine) (CTPS2), EC 6.3.4.2
   ATP + L-glutamine + Water + UTP -> ADP + CTP + L-glutamate + 2 proton + hydrogenphosphate  (cytosol)
   Genes: 760863.3.457_19.peg

5. Fumarate dependent DHORD (DHORDfum), EC 1.3.98.1
   (S)-dihydroorotate + Fumarate -> Orotate + Succinate  (cytosol)
   Genes: 760863.3.708_9.peg

6. Orotidine-5-phosphate pyrophosphate phosphoribosyltransferase (OROTPT), EC 2.4.2.10
   Orotate + 5-Phospho-alpha-D-ribose 1-diphosphate -> Orotidine 5-phosphate + Diphosphate  (cytosol)
   Genes: 760863.3.649_13.peg

7. Orotidine-5-Phosphate Decarboxylase (OMPDC), EC 4.1.1.23
   proton + Orotidine 5-phosphate -> Carbon dioxide + UMP  (cytosol)
   Genes: 760863.3.648_14.peg

8. Uridine Kinase (ATP:Uridine) (URIK1), EC 2.7.1.213, 2.7.1.48
   ATP + Uridine -> ADP + proton + UMP  (cytosol)
   Genes: SPAR122_RS08695

9. cytidine kinase (dCTP:Cytidine) (URIK10), EC 2.7.1.48
   Cytidine + dCTP -> CMP + dCDP + proton  (cytosol)
   Genes: SPAR122_RS08695

10. cytidine kinase (dUTP:Cytidine) (URIK11), EC 2.7.1.48
   Cytidine + dUTP -> CMP + dUDP + proton  (cytosol)
   Genes: SPAR122_RS08695

11. cytidine kinase (dATP:Cytidine) (URIK12), EC 2.7.1.48
   Cytidine + dATP -> CMP + dADP + proton  (cytosol)
   Genes: SPAR122_RS08695

12. cytidine kinase (dGTP:Cytidine) (URIK13), EC 2.7.1.48
   Cytidine + dGTP -> CMP + dGDP + proton  (cytosol)
   Genes: SPAR122_RS08695

13. cytidine kinase (dTTP:Cytidine) (URIK14), EC 2.7.1.48
   Cytidine + dTTP -> CMP + dTDP + proton  (cytosol)
   Genes: SPAR122_RS08695

14. uridine kinase (GTP:Uridine) (URIK2), EC 2.7.1.48
   GTP + Uridine -> GDP + proton + UMP  (cytosol)
   Genes: SPAR122_RS08695

15. uridine kinase (ITP:Uridine) (URIK3), EC 2.7.1.48
   ITP(3-) + Uridine -> proton + IDP(3-) + UMP  (cytosol)
   Genes: SPAR122_RS08695

16. uridine kinase (UTP:Uridine) (URIK4), EC 2.7.1.48
   Uridine + UTP -> proton + UDP + UMP  (cytosol)
   Genes: SPAR122_RS08695

17. uridine kinase (dCTP:Uridine) (URIK5), EC 2.7.1.48
   dCTP + Uridine -> dCDP + proton + UMP  (cytosol)
   Genes: SPAR122_RS08695

18. uridine kinase (dUTP:Uridine) (URIK6), EC 2.7.1.48
   dUTP + Uridine -> dUDP + proton + UMP  (cytosol)
   Genes: SPAR122_RS08695

19. uridine kinase (dATP:Uridine) (URIK7), EC 2.7.1.48
   dATP + Uridine -> dADP + proton + UMP  (cytosol)
   Genes: SPAR122_RS08695

20. uridine kinase (dGTP:Uridine) (URIK8), EC 2.7.1.48
   dGTP + Uridine -> dGDP + proton + UMP  (cytosol)
   Genes: SPAR122_RS08695

21. uridine kinase (dTTP:Uridine) (URIK9), EC 2.7.1.48
   dTTP + Uridine -> dTDP + proton + UMP  (cytosol)
   Genes: SPAR122_RS08695

22. yUMP synthetase (YUMPS), EC 4.2.1.70
   alpha-D-Ribose 5-phosphate + uracil <-> Water + Pseudouridine 5-phosphate  (cytosol)
   Genes: (SPAR122_RS08705 and SPAR122_RS10390) or (SPAR122_RS11730 and unknown genes and SPAR122_RS07465 and (SPAR122_RS04630 or SPAR122_RS06285))